SRR9220622.asm1 (Gibbons-Lab/2021_microbiome_course_data): Riboflavin metabolism
Organism: an organism or community that the file does not name
3 reactions and 7 genes.
The model file names no subsystems; reactions are grouped by the subsystem or pathway that their identifiers have in BiGG, VMH, KEGG or MetaCyc, so a group may be only a fragment of its pathway.

- FMN C17H19N4O9P + H2O → Phosphate + Riboflavin C17H20N4O6 in the cytosol. Acid phosphatase (FMN) (EC 3.1.3.102, 3.1.3.2), encoded by k141_139_22 or k141_264_29 or k141_538_75 or k141_69_46. Rhea 35587, 35588; KEGG R00548; MetaNetX MNXR95393.
- GTP + 3 H2O → 2 5 Diamino 6 hydroxy 4 5 phosphoribosylamino pyrimidine + Formate + 2 H+ + Diphosphate in the cytosol. GTP cyclohydrolase II, encoded by k141_48_28 or k141_67_25. MetaNetX MNXR100454.
- 2 5 Diamino 6 hydroxy 4 5 phosphoribosylamino pyrimidine + H2O + H+ → 5-Amino-6-(5'-phosphoribosylamino)uracil + Ammonium in the cytosol. Diaminohydroxyphosphoribosylaminopyrimidine deaminase, encoded by k141_69_81. MetaNetX MNXR97430.